# Pyruvate metabolism - Brachybacterium sp. P6-10-X1
KEGG pathway brx00620
Organism: Brachybacterium sp. P6-10-X1 (Prokaryotes > Bacteria > Actinomycetota > Brachybacterium)
Derived from the reference map by orthology, which does not show that the pathway is active here.
Class: Metabolism > Carbohydrate metabolism

[Pyruvate oxidation, pyruvate => acetyl-CoA (module M00307, complete in this genome)]
(1) Pyruvate + Thiamin diphosphate => 2-(alpha-Hydroxyethyl)thiamine diphosphate. Pyruvate + Thiamin diphosphate <=> 2-(alpha-Hydroxyethyl)thiamine diphosphate + CO2 (R00014, EC 1.2.4.1). Catalysed by pyruvate dehydrogenase E1 component subunit alpha: BH708_06005; pyruvate dehydrogenase E1 component subunit beta: BH708_06010; pyruvate dehydrogenase E1 component: BH708_03805.
(2) 2-(alpha-Hydroxyethyl)thiamine diphosphate + Enzyme N6-(lipoyl)lysine <=> [Dihydrolipoyllysine-residue acetyltransferase] S-acetyldihydrolipoyllysine + Thiamin diphosphate (R03270, EC 1.2.4.1). Catalysed by pyruvate dehydrogenase E1 component subunit alpha: BH708_06005; pyruvate dehydrogenase E1 component subunit beta: BH708_06010; pyruvate dehydrogenase E1 component: BH708_03805.
(3) [Dihydrolipoyllysine-residue acetyltransferase] S-acetyldihydrolipoyllysine <=> Acetyl-CoA + Enzyme N6-(dihydrolipoyl)lysine. Acetyl-CoA + Enzyme N6-(dihydrolipoyl)lysine <=> CoA + [Dihydrolipoyllysine-residue acetyltransferase] S-acetyldihydrolipoyllysine (R02569, EC 2.3.1.12). Catalysed by pyruvate dehydrogenase E2 component (dihydrolipoyllysine-residue acetyltransferase): BH708_03660, BH708_06015.
Alternative to steps 1-3: Pyruvate => Acetyl-CoA. Pyruvate + CoA + NAD+ <=> Acetyl-CoA + CO2 + NADH + H+ (R00209, EC 1.2.1.104). Catalysed by pyruvate dehydrogenase E1 component subunit alpha: BH708_06005; pyruvate dehydrogenase E1 component subunit beta: BH708_06010; pyruvate dehydrogenase E1 component: BH708_03805; dihydrolipoyl dehydrogenase: BH708_03655; pyruvate dehydrogenase E2 component (dihydrolipoyllysine-residue acetyltransferase): BH708_03660, BH708_06015.
(4) Enzyme N6-(dihydrolipoyl)lysine <=> Enzyme N6-(lipoyl)lysine. Enzyme N6-(dihydrolipoyl)lysine + NAD+ <=> Enzyme N6-(lipoyl)lysine + NADH + H+ (R07618, EC 1.8.1.4). Catalysed by dihydrolipoyl dehydrogenase: BH708_03655.

[Phosphate acetyltransferase-acetate kinase pathway, acetyl-CoA => acetate (module M00579, complete in this genome)]
(1) Acetyl-CoA <=> Acetyl phosphate. Acetyl-CoA + Orthophosphate <=> CoA + Acetyl phosphate (R00230, EC 2.3.1.8). Catalysed by phosphate acetyltransferase: BH708_18180.
(2) Acetyl phosphate <=> Acetate. ATP + Acetate <=> ADP + Acetyl phosphate (R00315, EC 2.7.2.1). Catalysed by acetate kinase: BH708_18175.

[CAM (Crassulacean acid metabolism), dark (module M00168, complete in this genome)]
(1) Phosphoenolpyruvate + CO2 => Oxaloacetate. Orthophosphate + Oxaloacetate <=> H2O + Phosphoenolpyruvate + CO2 (R00345, EC 4.1.1.31). Catalysed by phosphoenolpyruvate carboxylase: BH708_17475.
(2) Oxaloacetate <=> (S)-Malate. (S)-Malate + NAD+ <=> Oxaloacetate + NADH + H+ (R00342, EC 1.1.1.37). Catalysed by malate dehydrogenase: BH708_14835.

[Further reactions]
Pyruvate <=> Phosphoenolpyruvate. ATP + Pyruvate + H2O <=> AMP + Phosphoenolpyruvate + Orthophosphate (R00199, EC 2.7.9.2). Catalysed by pyruvate, water dikinase: BH708_10940, BH708_13005.
Phosphoenolpyruvate => Pyruvate. ATP + Pyruvate <=> ADP + Phosphoenolpyruvate (R00200, EC 2.7.1.40). Catalysed by pyruvate kinase: BH708_01940.
Acetyl phosphate => Acetate. Acetyl phosphate + H2O <=> Acetate + Orthophosphate (R00317, EC 3.6.1.7). Catalysed by acylphosphatase: BH708_07280.
Acetate <=> Acetyl adenylate. ATP + Acetate <=> Diphosphate + Acetyl adenylate (R00316, EC 6.2.1.1). Catalysed by acetyl-CoA synthetase: BH708_00755, BH708_09940.
Acetyl adenylate <=> Acetyl-CoA. Acetyl adenylate + CoA <=> AMP + Acetyl-CoA (R00236, EC 6.2.1.1). Catalysed by acetyl-CoA synthetase: BH708_00755, BH708_09940.
Acetyl-CoA => Acetoacetyl-CoA. 2 Acetyl-CoA <=> CoA + Acetoacetyl-CoA (R00238, EC 2.3.1.9). Catalysed by acetyl-CoA C-acetyltransferase: BH708_08260, BH708_12180, BH708_12810.
(S)-Malate <=> Pyruvate. (S)-Malate + NAD+ <=> Pyruvate + CO2 + NADH + H+ (R00214, EC 1.1.1.38). Catalysed by malate dehydrogenase (oxaloacetate-decarboxylating): BH708_06220.
Pyruvate => Acetate. Pyruvate + Ubiquinone + H2O <=> Acetate + Ubiquinol + CO2 (R03145, EC 1.2.5.1). Catalysed by pyruvate dehydrogenase (quinone): BH708_05950, BH708_14630.
Acetyl-CoA => Malonyl-CoA. ATP + Acetyl-CoA + HCO3- <=> ADP + Orthophosphate + Malonyl-CoA (R00742, EC 6.4.1.2). Catalysed by acetyl-CoA/propionyl-CoA/long-chain acyl-CoA carboxylase, biotin carboxylase, biotin carboxyl carrier protein: BH708_06795.
Acetyl-CoA => alpha-Isopropylmalate. alpha-Isopropylmalate + CoA <=> Acetyl-CoA + 3-Methyl-2-oxobutanoic acid + H2O (R01213, EC 2.3.3.13). Catalysed by 2-isopropylmalate synthase: BH708_04145, BH708_05360.
(R)-Lactate => Pyruvate. (R)-Lactate + Acceptor <=> Pyruvate + Reduced acceptor (R00297, EC 1.1.99.6). Catalysed by D-lactate dehydrogenase: BH708_17215.
Phosphoenolpyruvate => Pyruvate. Nucleoside triphosphate + Pyruvate <=> NDP + Phosphoenolpyruvate (R02320, EC 2.7.1.40). Catalysed by pyruvate kinase: BH708_01940.
(S)-Malate <=> Fumarate. (S)-Malate <=> Fumarate + H2O (R01082, EC 4.2.1.2). Catalysed by fumarate hydratase, class II: aspA (BH708_07975).
(S)-Malate <=> Oxaloacetate. (S)-Malate + FAD <=> Oxaloacetate + FADH2 (R01257, EC 1.1.5.4). Catalysed by malate dehydrogenase (quinone): BH708_00915.
(S)-Lactate => Pyruvate. (S)-Lactate + 2 Ferricytochrome c <=> Pyruvate + 2 Ferrocytochrome c + 2 H+ (R00196, EC 1.1.2.3). Catalysed by L-lactate dehydrogenase (cytochrome): BH708_00385, BH708_13670.
Ethanol <=> Acetaldehyde. Ethanol + NADP+ <=> Acetaldehyde + NADPH + H+ (R00746, EC 1.1.1.2). Catalysed by alcohol dehydrogenase (NADP+): BH708_05200, BH708_17995.
Acetaldehyde <=> Acetate. Acetaldehyde + NAD+ + H2O <=> Acetate + NADH + H+ (R00710, EC 1.2.1.3). Catalysed by aldehyde dehydrogenase (NAD+): BH708_14650.
Acetaldehyde <=> Acetate. Acetaldehyde + NADP+ + H2O <=> Acetate + NADPH + H+ (R00711, EC 1.2.1.-). Catalysed by aldehyde dehydrogenase: BH708_11020.

[Compounds on the reference map, across all species]
Pyruvate; Acetyl-CoA; Acetate; Oxaloacetate; Succinate; Formate; Thiamin diphosphate; Phosphoenolpyruvate; Malonyl-CoA; Acetaldehyde; Fumarate; (S)-Malate; (S)-Lactate; Acetyl phosphate; (R)-Lactate; Acetoacetyl-CoA; (S)-Lactaldehyde; Ethanol; Methylglyoxal; (R)-Lactaldehyde; (R)-2-Hydroxybutane-1,2,4-tricarboxylate; (R)-2-Ethylmalate; alpha-Isopropylmalate; Acetylenedicarboxylate; (R)-S-Lactoylglutathione; 2-Hydroxyethylenedicarboxylate; 2-(alpha-Hydroxyethyl)thiamine diphosphate; Acetyl adenylate; 2-Propylmalate; Enzyme N6-(lipoyl)lysine; Enzyme N6-(dihydrolipoyl)lysine; [Dihydrolipoyllysine-residue acetyltransferase] S-acetyldihydrolipoyllysine

[Modules complete in this genome]
Phosphate acetyltransferase-acetate kinase pathway, acetyl-CoA => acetate (M00579)
CAM (Crassulacean acid metabolism), dark (M00168)
Pyruvate oxidation, pyruvate => acetyl-CoA (M00307)

[Related pathways]
Glycolysis / Gluconeogenesis; Citrate cycle (TCA cycle); Fatty acid biosynthesis; Alanine, aspartate and glutamate metabolism; Glycine, serine and threonine metabolism; Valine, leucine and isoleucine biosynthesis; Lysine biosynthesis; Glyoxylate and dicarboxylate metabolism; Propanoate metabolism; Butanoate metabolism; Nicotinate and nicotinamide metabolism
